AGORA2 Actinomyces sp ICM47: Tryptophan metabolism
Organism: Actinomyces sp ICM47
8 reactions and 6 genes.

reaction | equation | compartment | EC | gene rule | PMID
anthranilate synthase | chorismate + L-glutamine -> anthranilate + L-glutamate + H+ + Pyruvate | cytosol | 4.1.3.27 | HMPREF1136_RS05990 and HMPREF1136_RS10185 | -
anthranilate phosphoribosyltransferase | anthranilate + 5-Phospho-alpha-D-ribose 1-diphosphate -> Diphosphate + N-(5-Phospho-D-ribosyl)anthranilate | cytosol | 2.4.2.18 | HMPREF1136_RS06855 | -
phosphoribosylanthranilate isomerase | N-(5-Phospho-D-ribosyl)anthranilate <-> 1-(2-Carboxyphenylamino)-1-deoxy-D-ribulose 5-phosphate | cytosol | 5.3.1.24 | - | -
indole-3-glycerol-phosphate synthase | 1-(2-Carboxyphenylamino)-1-deoxy-D-ribulose 5-phosphate + H+ -> C-(3-Indolyl)-glycerol 3-phosphate + CO2 + H2O | cytosol | 4.1.1.48 | HMPREF1136_RS05985 | -
tryptophan synthase (indoleglycerol phosphate) | C-(3-Indolyl)-glycerol 3-phosphate + L-serine -> Glyceraldehyde 3-phosphate + H2O + L-tryptophan | cytosol | 4.2.1.20 | HMPREF1136_RS05975 and HMPREF1136_RS05980 | -
(1S,2R)-1-C-(indol-3-yl)glycerol 3-phosphate | C-(3-Indolyl)-glycerol 3-phosphate <-> Glyceraldehyde 3-phosphate + Indole | cytosol | 4.2.1.20 | HMPREF1136_RS05980 and HMPREF1136_RS05975 | -
tryptophan synthase (indole) | Indole + L-serine -> H2O + L-tryptophan | cytosol | 4.2.1.122, 4.2.1.20 | HMPREF1136_RS05975 and HMPREF1136_RS05980 | -
anthranilate synthase 2 | chorismate + Ammonium -> anthranilate + H2O + H+ + Pyruvate | cytosol | 4.1.3.27 | HMPREF1136_RS05990 and HMPREF1136_RS10185 | -